One subsystem of AGORA2 Escherichia coli KTE182, a genome-scale metabolic model of Escherichia coli KTE182, version 2.01: 18 reactions and 9 genes.

- L-alanyl-L-aspartate + Water <-> L-alanine + L-aspartate in the cytosol. Hydrolysis of L-alanyl-L-aspartate (EC 3.4.11.23), encoded by (WP_001018194.1 or A13A_RS20305) or A13A_RS21940 or A13A_RS07465 or A13A_RS15630 or A13A_RS18560 or A13A_RS16130 or A13A_RS06795 or (A13A_RS16130 or A13A_RS21495). MetaNetX MNXR63966.
- L-alanyl-L-glutamine + Water <-> L-alanine + L-glutamine in the cytosol. Hydrolysis of L-alanyl-L-glutamine (EC 3.4.11.23), encoded by (A13A_RS20305 or WP_001018194.1) or A13A_RS21940 or A13A_RS07465 or A13A_RS15630 or A13A_RS18560 or A13A_RS16130 or A13A_RS06795 or (A13A_RS16130 or A13A_RS21495). MetaNetX MNXR63967.
- L-alanyl-L-glutamate + Water <-> L-alanine + L-glutamate in the cytosol. Hydrolysis of L-alanyl-L-glutamate (EC 3.4.11.23), encoded by (A13A_RS20305 or WP_001018194.1) or A13A_RS21940 or A13A_RS07465 or A13A_RS15630 or A13A_RS18560 or A13A_RS16130 or A13A_RS06795 or (A13A_RS21495 or A13A_RS16130). MetaNetX MNXR46338.
- L-alanylglycine + Water <-> L-alanine + Glycine in the cytosol. Hydrolysis of L-alanylglycine (EC 3.4.11.23), encoded by (WP_001018194.1 or A13A_RS20305) or A13A_RS21940 or A13A_RS07465 or A13A_RS15630 or A13A_RS18560 or A13A_RS16130 or A13A_RS06795 or (A13A_RS16130 or A13A_RS21495). MetaNetX MNXR63968.
- L-alanyl-L-histidine + Water <-> L-alanine + L-histidine in the cytosol. Hydrolysis of L-alanyl-L-histidine (EC 3.4.11.23), encoded by (WP_001018194.1 or A13A_RS20305) or A13A_RS21940 or A13A_RS07465 or A13A_RS15630 or A13A_RS18560 or A13A_RS16130 or A13A_RS06795 or (A13A_RS21495 or A13A_RS16130). MetaNetX MNXR63969.
- L-alanyl-L-leucine + Water <-> L-alanine + L-leucine in the cytosol. Hydrolysis of L-alanyl-L-leucine (EC 3.4.11.23), encoded by (A13A_RS20305 or WP_001018194.1) or A13A_RS21940 or A13A_RS07465 or A13A_RS15630 or A13A_RS18560 or A13A_RS16130 or A13A_RS06795 or (A13A_RS16130 or A13A_RS21495). MetaNetX MNXR14387.
- L-alanyl-L-threonine + Water <-> L-alanine + L-threonine in the cytosol. Hydrolysis of L-alanyl-L-threonine (EC 3.4.11.23), encoded by (WP_001018194.1 or A13A_RS20305) or A13A_RS21940 or A13A_RS07465 or A13A_RS15630 or A13A_RS18560 or A13A_RS16130 or A13A_RS06795 or (A13A_RS16130 or A13A_RS21495). MetaNetX MNXR80879.
- Water + L-methionyl-L-alanine <-> L-alanine + L-methionine in the cytosol. Hydrolysis of L-methionyl-L-alanine (EC 3.4.11.23), encoded by (A13A_RS20305 or WP_001018194.1) or A13A_RS21940 or A13A_RS07465 or A13A_RS15630 or A13A_RS18560 or A13A_RS16130 or A13A_RS06795 or (A13A_RS21495 or A13A_RS16130). MetaNetX MNXR80876.
- Glycyl-L-methionine + Water <-> Glycine + L-methionine in the cytosol. Hydrolysis of Glycyl-L-methionine (EC 3.4.11.23), encoded by (A13A_RS20305 or WP_001018194.1) or A13A_RS21940 or A13A_RS07465 or A13A_RS15630 or A13A_RS18560 or A13A_RS16130 or A13A_RS06795 or (A13A_RS16130 or A13A_RS21495). MetaNetX MNXR63965.
- Glycyl-L-asparagine + Water <-> L-asparagine + Glycine in the cytosol. Hydrolysis of Glycyl-L-asparagine (EC 3.4.11.23), encoded by (A13A_RS20305 or WP_001018194.1) or A13A_RS21940 or A13A_RS07465 or A13A_RS15630 or A13A_RS18560 or A13A_RS16130 or A13A_RS06795 or (A13A_RS21495 or A13A_RS16130). MetaNetX MNXR63971.
- Glycyl-L-aspartate + Water <-> L-aspartate + Glycine in the cytosol. Hydrolysis of Glycyl-L-aspartate (EC 3.4.11.23), encoded by (A13A_RS20305 or WP_001018194.1) or A13A_RS21940 or A13A_RS07465 or A13A_RS15630 or A13A_RS18560 or A13A_RS16130 or A13A_RS06795 or (A13A_RS21495 or A13A_RS16130). MetaNetX MNXR63975.
- Glycyl-L-glutamine + Water <-> L-glutamine + Glycine in the cytosol. Hydrolysis of Glycyl-L-glutamine (EC 3.4.11.23), encoded by (WP_001018194.1 or A13A_RS20305) or A13A_RS21940 or A13A_RS07465 or A13A_RS15630 or A13A_RS18560 or A13A_RS16130 or A13A_RS06795 or (A13A_RS16130 or A13A_RS21495). MetaNetX MNXR63972.
- Glycyl-L-glutamate + Water <-> L-glutamate + Glycine in the cytosol. Hydrolysis of Glycyl-L-glutamate (EC 3.4.11.23), encoded by (A13A_RS20305 or WP_001018194.1) or A13A_RS21940 or A13A_RS07465 or A13A_RS15630 or A13A_RS18560 or A13A_RS16130 or A13A_RS06795 or (A13A_RS16130 or A13A_RS21495). MetaNetX MNXR63973.
- Glycylleucine + Water <-> Glycine + L-leucine in the cytosol. Hydrolysis of Glycylleucine (EC 3.4.11.2), encoded by (A13A_RS20305 or WP_001018194.1) or A13A_RS21940 or A13A_RS07465 or A13A_RS15630 or A13A_RS18560 or A13A_RS16130 or A13A_RS06795 or (A13A_RS21495 or A13A_RS16130). MetaNetX MNXR100349.
- Glycylphenylalanine + Water <-> Glycine + L-phenylalanine in the cytosol. Hydrolysis of Glycylphenylalanine (EC 3.4.11.2), encoded by (A13A_RS20305 or WP_001018194.1) or A13A_RS21940 or A13A_RS07465 or A13A_RS15630 or A13A_RS18560 or A13A_RS16130 or A13A_RS06795 or (A13A_RS16130 or A13A_RS21495). MetaNetX MNXR100357.
- Glycylproline + Water <-> Glycine + L-proline in the cytosol. Hydrolysis of Prolylglycine (EC 3.4.13.18), encoded by (A13A_RS20305 or WP_001018194.1) or A13A_RS21940 or A13A_RS07465 or A13A_RS15630 or A13A_RS18560 or A13A_RS16130 or A13A_RS06795 or (A13A_RS21495 or A13A_RS16130). MetaNetX MNXR100360.
- Glycyl-L-tyrosine + Water <-> Glycine + L-tyrosine in the cytosol. Hydrolysis of Glycyl-L-tyrosine (EC 3.4.11.23), encoded by (WP_001018194.1 or A13A_RS20305) or A13A_RS21940 or A13A_RS07465 or A13A_RS15630 or A13A_RS18560 or A13A_RS16130 or A13A_RS06795 or (A13A_RS16130 or A13A_RS21495). MetaNetX MNXR29607.
- Gly-Cys + Water -> L-cysteine + Glycine in the cytosol. Gly-Cys aminopeptidase, encoded by (WP_001018194.1 or A13A_RS20305) or A13A_RS21940 or A13A_RS07465 or A13A_RS15630 or A13A_RS18560 or A13A_RS16130 or A13A_RS06795 or (A13A_RS21495 or A13A_RS16130). MetaNetX MNXR29604.

Subsystem: Peptide metabolism